Organism: Saccharomyces cerevisiae
Category: Metabolite Pathway / Metabolic

## Description
The biosynthesis of cardiolipin (CL) begins in the endoplasmic reticulum. Glycerone phosphate interacts with an NADPH resulting in the release of NADP and glycerol 3-phosphate. Glycerol 3-phosphate reacts with glycerol-3-phosphate O-acyltransferase resulting in the release of 1-acyl-sn-glycerol 3-phosphate (lysophosphatidic acid or LysoPA). The resulting compound reacts with an acyl-CoA via lysophosphatidate acyltransferase, resulting in the release of a phosphatidic acid (PA or 1,2-diacyl-sn-glycerol 3-phosphate). Phosphatidic acid is transported to the mitochondrial outer membrane. Once in, it gets transported into the mitochondrial inner membrane. The phosphatidic acid reacts with cytidine triphosphate through a phosphatidate cytidyltransferase resulting in the release of a CDP-diacylglycerol (CDP-DG). The resulting compound reacts with a glycerol 3-phosphate through a CDP-diacylglycerol-glycerol-3-phosphate 3-phosphatidyltransferase resulting in the release of cytidine monophosphate and phosphatidylglycerophosphate (PGP). PGP reacts with phosphatidylglycerophosphatase GEP4 resulting in the release of phosphatidylglycerol (PG). PG reacts with a CDP-DG through a cardiolipin synthase resulting in the release of CL and cytidine monophosphate. Cardiolipin remodelling begins with the removal of an acyl chain to form 1-monolysocardiolipin (1-MLCL) via the lipase Cld1p. This is followed by the enzyme Taz1p transferring an acyl chain from a phospholipid (e.g. phosphatidylcholine) to reform cardiolipin.

## Reactions and transport
1. Hydrogen Ion + Glycerone phosphate + NADPH => NADP + Glycerol 3-phosphate
2. (2E)-Hexadecenoyl-CoA + Glycerol 3-phosphate => Coenzyme A + 1-palmitoylglycerol 3-phosphate; catalysed by Glycerol-3-phosphate O-acyltransferase (GPT2, SCT1)
3. Palmityl-CoA + 1-palmitoylglycerol 3-phosphate => Coenzyme A + PA(14:0/16:1(9Z)); catalysed by oleoyl-CoA: lysophosphatidate acyltransferase (LOA1, ALE1, TGL4, SLC1, TGL5)
4. Transport: PA(14:0/16:1(9Z)) [Mitochondrial Outer Membrane] => PA(14:0/16:1(9Z)) [Inner Membrane]; transporter: Ups1/Mdm35p heterodimer (UPS1, MDM35)
5. Transport: PA(14:0/16:1(9Z)) [Endoplasmic Reticulum] => PA(14:0/16:1(9Z)) [Mitochondrial Outer Membrane]; transporter: ERMES COMPLEX (MMM1, MDM12, MDM10, MDM34)
6. Cytidine triphosphate + Hydrogen Ion + PA(14:0/16:1(9Z)) => CDP-DG(14:0/16:1(9Z)) + Pyrophosphate; catalysed by Phosphatidate cytidylyltransferase (CDS1, TAM41); EC 2.7.7.41
7. CDP-DG(14:0/16:1(9Z)) + Glycerol 3-phosphate => Cytidine monophosphate + PGP(14:0/16:1(9Z)) + Hydrogen Ion; catalysed by CDP-diacylglycerol--glycerol-3-phosphate 3-phosphatidyltransferase (PGS1); EC 2.7.8.5
8. Water + PGP(14:0/16:1(9Z)) => PG(14:0/16:1(9Z)) + Phosphate; catalysed by Phosphatidylglycerophosphatase GEP4, mitochondrial (GEP4); EC 3.1.3.27
9. CDP-DG(16:1(11Z)/22:0) + PG(14:0/16:1(9Z)) => Cytidine monophosphate + CL(14:0/16:1(9Z)/16:1(11Z)/22:0) + Hydrogen Ion; catalysed by Cardiolipin synthase (CMP-forming) (CRD1); EC 2.7.8.41
10. CL(14:0/16:1(9Z)/16:1(11Z)/22:0) => CL(14:0/16:1(9Z)/16:1(11Z)/22:0) (the change is not specified)
11. CL(14:0/16:1(9Z)/16:1(11Z)/22:0) => 1-MLCL(0:0/16:0/16:0/16:0); catalysed by lipase Cldp1 (CENPK1137D_3078)
12. 1-MLCL(0:0/16:0/16:0/16:0) => 2-MLCL(16:0/16:0/16:0/0:0)
13. 2-MLCL(16:0/16:0/16:0/0:0) => 2-MLCL(16:0/16:0/16:0/0:0) (the change is not specified)
14. 2-MLCL(16:0/16:0/16:0/0:0) => CL(14:0/16:1(9Z)/16:1(11Z)/22:0); catalysed by transacylase Taz1p (CENPK1137D_1833)

## Proteins
Glycerol-3-phosphate O-acyltransferase 2 (GPT2, P36148); Glycerol-3-phosphate O-acyltransferase 1 (SCT1, P32784); acyl-CoA:lyso-phospholipid acyltransferase (ALE1, Q08548); Probable 1-acyl-sn-glycerol-3-phosphate acyltransferase (SLC1, P33333); Lipase 4 (TGL4, P36165); Lysophosphatidic acid:oleoyl-CoA acyltransferase 1 (LOA1, Q06508); Lipase 5 (TGL5, Q12043); CDP-diacylglycerol--glycerol-3-phosphate 3-phosphatidyltransferase (PGS1, P25578); Phosphatidate cytidylyltransferase, mitochondrial (TAM41, P53230); Phosphatidylglycerophosphatase GEP4, mitochondrial (GEP4, P38812); Protein UPS1, mitochondrial (UPS1, Q05776); Mitochondrial distribution and morphology protein 34 (MDM34, P53083); Phosphatidate cytidylyltransferase (CDS1, P38221); Mitochondrial distribution and morphology protein 35 (MDM35, O60200); Maintenance of mitochondrial morphology protein 1 (MMM1, P41800); Mitochondrial distribution and morphology protein 10 (MDM10, P18409); Mitochondrial distribution and morphology protein 12 (MDM12, Q92328); Cardiolipin synthase (CMP-forming) (CRD1, Q07560); lipase Cldp1 (CENPK1137D_3078, N1P9W4); transacylase Taz1p (CENPK1137D_1833, N1NWI7)

## Metabolites
(2E)-Hexadecenoyl-CoA; 1-MLCL(0:0/16:0/16:0/16:0); 1-palmitoylglycerol 3-phosphate; 2-MLCL(16:0/16:0/16:0/0:0); CDP-DG(14:0/16:1(9Z)); CDP-DG(16:1(11Z)/22:0); CL(14:0/16:1(9Z)/16:1(11Z)/22:0); Coenzyme A; Cytidine monophosphate; Cytidine triphosphate; Glycerol 3-phosphate; Glycerone phosphate; Hydrogen Ion; NADP; NADPH; PA(14:0/16:1(9Z)); PG(14:0/16:1(9Z)); PGP(14:0/16:1(9Z)); Palmityl-CoA; Phosphate; Pyrophosphate; Water

## References
PMID 8196651, PMID 7961476, PMID 15210723, PMID 7476212, PMID 8789261, PMID 9169874, PMID 11544256, PMID 8196765, PMID 24374639, PMID 7608137, PMID 1332308, PMID 8972579, PMID 8203164

Pathway: Cardiolipin Biosynthesis CL(14:0/16:1(9Z)/16:1(11Z)/22:0) (SMP0008296, PW009154)